MEint4252_SEED_model (celawson87/reverseEcology): Lysine biosynthesis
Organism: an organism or community that the file does not name
7 reactions and 8 genes.
The model file names no subsystems; reactions are grouped by the subsystem or pathway that their identifiers have in BiGG, VMH, KEGG or MetaCyc, so a group may be only a fragment of its pathway.

- LL-2,6-Diaminopimelate <=> meso-2,6-Diaminopimelate in the cytosol_0. LL-2,6-Diaminoheptanedioate 2-epimerase (EC 5.1.1.7), encoded by kb|g.261699.CDS.870 or kb|g.261699.CDS.146.
- ATP + UDP-N-acetylmuramoyl-L-alanyl-D-glutamate + meso-2,6-Diaminopimelate => H+ + Phosphate + UDP-N-acetylmuramoyl-L-alanyl-D-gamma-glutamyl-meso-2-6-diaminopimelate + ADP in the cytosol_0. UDP-N-acetylmuramoyl-L-alanyl-D-glutamate:meso-2,6- (EC 6.3.2.13), encoded by kb|g.261699.CDS.538.
- ATP + UDP-N-acetylmuramoyl-L-alanyl-D-gamma-glutamyl-meso-2-6-diaminopimelate + Ala-Ala => H+ + Phosphate + ADP + UDP-N-acetylmuramoyl-L-alanyl-D-glutamyl-6-carboxy-L-lysyl-D-alanyl- D-alanine in the cytosol_0. UDP-N-acetylmuramoyl-L-alanyl-D-glutamyl-meso-2,6- (EC 6.3.2.10), encoded by kb|g.261699.CDS.916 or kb|g.261699.CDS.539.
- H+ + meso-2,6-Diaminopimelate => CO2 + L-Lysine in the cytosol_0. meso-2,6-Diaminoheptanedioate carboxy-lyase (EC 4.1.1.20), encoded by kb|g.261699.CDS.57.
- N-Succinyl-L-2,6-diaminopimelate + 2-Oxoglutarate <=> L-Glutamate + N-Succinyl-L-2-amino-6-oxopimelate in the cytosol_0. N-Succinyl-L-2,6-diaminoheptanedioate:2-ocoglytarate (EC 2.6.1.17), encoded by kb|g.261699.CDS.272.
- CoA + N-Succinyl-L-2-amino-6-oxopimelate => Succinyl-CoA + H2O + tetrahydrodipicolinate in the cytosol_0. Succinyl-CoA:2,3,4,5-tetrahydropyridine-2,6-dicarboxylate (EC 2.3.1.117), encoded by kb|g.261699.CDS.250.
- L-2-Amino-6-oxopimelate => H+ + H2O + tetrahydrodipicolinate in the cytosol_0. rxn03012 (EC 3.5.99.-), encoded by unknown gene.

Genes: kb|g.261699.CDS.916, kb|g.261699.CDS.539, kb|g.261699.CDS.870, kb|g.261699.CDS.146, kb|g.261699.CDS.538, kb|g.261699.CDS.57, kb|g.261699.CDS.250, kb|g.261699.CDS.272